Biosynthesis of ansamycins in Helicobacter pylori (strain India7)
Subsystem of Path2Models BMID000000142731, a genome-scale metabolic model of Helicobacter pylori (strain India7). It holds 1 reaction and 1 gene.
The model assigns no subsystems; reactions are grouped by the KEGG pathway of their KEGG reaction, so a group may be only a fragment of its pathway. Arrows are two-way because the pipeline did not curate directions.

reaction | equation | compartment | EC | gene rule | PMID
MNXR60191_i: sedoheptulose-7-phosphate:D-glyceraldehyde-3-phosphate glycolaldehydetransferase | sedoheptulose 7-phosphate(2-) + 1-deoxy-1-imino-D-erythrose 4-phosphate ⇌ 3-amino-3-deoxy-D-fructose 6-phosphate + D-ribose 5-phosphate | intracellular | 2.2.1.-, 2.2.1.1 | HPIN_01650 | -